Pathway: Biosynthesis of secondary metabolites - Paenibacillus azoreducens
KEGG pathway pazr01110
Organism: Paenibacillus azoreducens (Prokaryotes > Bacteria > Bacilli > Paenibacillus)
Derived from the reference map by orthology, which does not show that the pathway is active here.
Only part of this genome's gene assignments is listed here.
Class: Pathway map

[Ornithine-ammonia cycle (module M00978, partly present)]
Step 1: Ammonia <=> L-Glutamine. ATP + L-Glutamate + Ammonia <=> ADP + Orthophosphate + L-Glutamine (R00253, EC 6.3.1.2). Catalysed by glutamine synthetase: glnA_1 (PAJ34TS1_27430), glnA_2 (PAJ34TS1_51500).
Step 2: L-Glutamine <=> Carbamoyl phosphate. 2 ATP + L-Glutamine + HCO3- + H2O <=> 2 ADP + Orthophosphate + L-Glutamate + Carbamoyl phosphate (R00575, EC 6.3.5.5). Catalysed by carbamoyl-phosphate synthase large subunit: carB (PAJ34TS1_21060).
Step 3: Carbamoyl phosphate <=> L-Citrulline. Carbamoyl phosphate + L-Ornithine <=> Orthophosphate + L-Citrulline (R01398, EC 2.1.3.3). Catalysed by ornithine carbamoyltransferase: argF_1 (PAJ34TS1_12200).
Step 4: L-Citrulline <=> N-(L-Arginino)succinate. Reaction R01954.
Step 5: N-(L-Arginino)succinate <=> L-Arginine. N-(L-Arginino)succinate <=> Fumarate + L-Arginine (R01086, EC 4.3.2.1). Catalysed by argininosuccinate lyase: argH_2 (PAJ34TS1_61320).
Step 6: L-Arginine <=> CO2 + Ammonia. Reaction R13308.

[Further reactions]
- Pyruvate <=> (S)-2-Acetolactate. (S)-2-Acetolactate + CO2 <=> 2 Pyruvate (R00226, EC 2.2.1.6). Catalysed by acetolactate synthase I/III small subunit: ilvN (PAJ34TS1_52580).
- 2-Oxobutanoate <=> (S)-2-Aceto-2-hydroxybutanoate. Pyruvate + 2-Oxobutanoate <=> (S)-2-Aceto-2-hydroxybutanoate + CO2 (R08648, EC 2.2.1.6). Catalysed by acetolactate synthase I/III small subunit: ilvN.
- 3-(Imidazol-4-yl)-2-oxopropyl phosphate <=> L-Histidinol phosphate. L-Histidinol phosphate + 2-Oxoglutarate <=> 3-(Imidazol-4-yl)-2-oxopropyl phosphate + L-Glutamate (R03243, EC 2.6.1.9). Catalysed by histidinol-phosphate aminotransferase: hisC (PAJ34TS1_23960).
- L-Glutamyl-tRNA(Glu) <=> (S)-4-Amino-5-oxopentanoate. L-Glutamyl-tRNA(Glu) + NADPH + H+ <=> (S)-4-Amino-5-oxopentanoate + tRNA(Glu) + NADP+ (R04109, EC 1.2.1.70). Catalysed by glutamyl-tRNA reductase: hemA (PAJ34TS1_16770).
- Glycine <=> Ammonia. Glycine + Tetrahydrofolate + NAD+ <=> 5,10-Methylenetetrahydrofolate + Ammonia + CO2 + NADH + H+ (R01221, EC 1.4.1.27). Catalysed by glycine cleavage system T protein (aminomethyltransferase): gcvT (PAJ34TS1_18780).
- GTP <=> 2,5-Diamino-6-(5-phospho-D-ribosylamino)pyrimidin-4(3H)-one. GTP + 4 H2O <=> Formate + 2,5-Diamino-6-(5-phospho-D-ribosylamino)pyrimidin-4(3H)-one + 2 Orthophosphate (R00425, EC 3.5.4.25). Catalysed by 3,4-dihydroxy 2-butanone 4-phosphate synthase / GTP cyclohydrolase II: ribBA (PAJ34TS1_23270).
- D-Ribulose 5-phosphate <=> L-3,4-Dihydroxybutan-2-one 4-phosphate. D-Ribulose 5-phosphate <=> L-3,4-Dihydroxybutan-2-one 4-phosphate + Formate (R07281, EC 4.1.99.12). Catalysed by 3,4-dihydroxy 2-butanone 4-phosphate synthase / GTP cyclohydrolase II: ribBA.
- 2-Phospho-4-(cytidine 5'-diphospho)-2-C-methyl-D-erythritol <=> 2-C-Methyl-D-erythritol 2,4-cyclodiphosphate. 2-Phospho-4-(cytidine 5'-diphospho)-2-C-methyl-D-erythritol <=> 2-C-Methyl-D-erythritol 2,4-cyclodiphosphate + CMP (R05637, EC 4.6.1.12). Catalysed by 2-C-methyl-D-erythritol 2,4-cyclodiphosphate synthase: ispF (PAJ34TS1_60710).
- 2-C-Methyl-D-erythritol 2,4-cyclodiphosphate <=> 1-Hydroxy-2-methyl-2-butenyl 4-diphosphate. 2-C-Methyl-D-erythritol 2,4-cyclodiphosphate + 2 Reduced ferredoxin <=> 1-Hydroxy-2-methyl-2-butenyl 4-diphosphate + H2O + 2 Oxidized ferredoxin (R08689, EC 1.17.7.1). Catalysed by (E)-4-hydroxy-3-methylbut-2-enyl-diphosphate synthase: ispG (PAJ34TS1_16680).
- 2-C-Methyl-D-erythritol 2,4-cyclodiphosphate <=> 1-Hydroxy-2-methyl-2-butenyl 4-diphosphate. 1-Hydroxy-2-methyl-2-butenyl 4-diphosphate + H2O + Oxidized flavodoxin <=> 2-C-Methyl-D-erythritol 2,4-cyclodiphosphate + Reduced flavodoxin (R10859, EC 1.17.7.3). Catalysed by (E)-4-hydroxy-3-methylbut-2-enyl-diphosphate synthase: ispG.
- Anthraniloyl-CoA <=> 2-Methylquinolin-4-ol. Anthraniloyl-CoA + 2 Malonyl-CoA <=> 2-Methylquinolin-4-ol + 3 CO2 + 3 CoA (R12049, EC 2.3.1.-). Catalysed by acyl carrier protein: acpP (PAJ34TS1_46080).
- L-Methionine <=> S-Adenosyl-L-methionine. Orthophosphate + Diphosphate + S-Adenosyl-L-methionine <=> ATP + L-Methionine + H2O (R00177, EC 2.5.1.6). Catalysed by S-adenosylmethionine synthetase: metK (PAJ34TS1_61690).
- 4-Phospho-L-aspartate <=> L-Aspartate 4-semialdehyde. L-Aspartate 4-semialdehyde + Orthophosphate + NADP+ <=> 4-Phospho-L-aspartate + NADPH + H+ (R02291, EC 1.2.1.11). Catalysed by aspartate-semialdehyde dehydrogenase: asd (PAJ34TS1_36110).
- (2S,4S)-4-Hydroxy-2,3,4,5-tetrahydrodipicolinate <=> 2,3,4,5-Tetrahydrodipicolinate. 2,3,4,5-Tetrahydrodipicolinate + NAD+ + H2O <=> (2S,4S)-4-Hydroxy-2,3,4,5-tetrahydrodipicolinate + NADH + H+ (R04198, EC 1.17.1.8). Catalysed by 4-hydroxy-tetrahydrodipicolinate reductase: dapB (PAJ34TS1_24150).
- (2S,4S)-4-Hydroxy-2,3,4,5-tetrahydrodipicolinate <=> 2,3,4,5-Tetrahydrodipicolinate. 2,3,4,5-Tetrahydrodipicolinate + NADP+ + H2O <=> (2S,4S)-4-Hydroxy-2,3,4,5-tetrahydrodipicolinate + NADPH + H+ (R04199, EC 1.17.1.8). Catalysed by 4-hydroxy-tetrahydrodipicolinate reductase: dapB.
- 2-Dehydro-3-deoxy-D-arabino-heptonate 7-phosphate <=> 3-Dehydroquinate. 2-Dehydro-3-deoxy-D-arabino-heptonate 7-phosphate <=> 3-Dehydroquinate + Orthophosphate (R03083, EC 4.2.3.4). Catalysed by 3-dehydroquinate synthase: aroB (PAJ34TS1_23880).
- Phenylpyruvate <=> L-Phenylalanine. L-Phenylalanine + 2-Oxoglutarate <=> Phenylpyruvate + L-Glutamate (R00694, EC 2.6.1.9). Catalysed by histidinol-phosphate aminotransferase: hisC.
- (2R,3S)-3-Isopropylmalate <=> (2S)-2-Isopropyl-3-oxosuccinate. (2R,3S)-3-Isopropylmalate + NAD+ <=> (2S)-2-Isopropyl-3-oxosuccinate + NADH + H+ (R04426, EC 1.1.1.85). Catalysed by 3-isopropylmalate dehydrogenase: leuB (PAJ34TS1_52550).
- O-Acetyl-L-serine + Hydrogen sulfide <=> L-Cysteine. O-Acetyl-L-serine + Hydrogen sulfide <=> L-Cysteine + Acetate (R00897, EC 2.5.1.47). Catalysed by cysteine synthase: cysK_2 (PAJ34TS1_64710).
- Acetyl-CoA <=> Malonyl-CoA. ATP + Acetyl-CoA + HCO3- <=> ADP + Orthophosphate + Malonyl-CoA (R00742, EC 6.4.1.2). Catalysed by acetyl-CoA carboxylase, biotin carboxylase subunit: accC (PAJ34TS1_22740).
- Acetate <=> Acetyl-CoA. ATP + Acetate + CoA <=> AMP + Diphosphate + Acetyl-CoA (R00235, EC 6.2.1.1). Catalysed by acetyl-CoA synthetase: acsA (PAJ34TS1_21450).
- Pyruvate <=> Phosphoenolpyruvate. ATP + Pyruvate <=> ADP + Phosphoenolpyruvate (R00200, EC 2.7.1.40). Catalysed by pyruvate kinase: pyk (PAJ34TS1_50490).
- Pyruvate <=> Acetyl-CoA. Pyruvate + CoA + NAD+ <=> Acetyl-CoA + CO2 + NADH + H+ (R00209, EC 1.2.1.104). Catalysed by pyruvate dehydrogenase E1 component subunit beta: pdhB (PAJ34TS1_27860).
- L-Tyrosine <=> 3-(4-Hydroxyphenyl)pyruvate. L-Tyrosine + 2-Oxoglutarate <=> 3-(4-Hydroxyphenyl)pyruvate + L-Glutamate (R00734, EC 2.6.1.9). Catalysed by histidinol-phosphate aminotransferase: hisC.
- 3-[(1-Carboxyvinyl)oxy]benzoate <=> 6-Amino-6-deoxyfutalosine. S-Adenosyl-L-methionine + 3-[(1-Carboxyvinyl)oxy]benzoate + H2O <=> 6-Amino-6-deoxyfutalosine + L-Methionine + HCO3- (R10667, EC 2.5.1.120). Catalysed by aminodeoxyfutalosine synthase: mqnE (PAJ34TS1_14940).
- L-Serine <=> Pyruvate. L-Serine <=> Pyruvate + Ammonia (R00220, EC 4.3.1.19). Catalysed by threonine dehydratase: ilvA (PAJ34TS1_09010).
- L-Cystathionine <=> L-Homocysteine. L-Cystathionine + H2O <=> L-Homocysteine + Ammonia + Pyruvate (R01286, EC 4.4.1.13). Catalysed by cysteine-S-conjugate beta-lyase: metC (PAJ34TS1_51660).
- Ammonia <=> L-Glutamine. L-Glutamine + H2O <=> L-Glutamate + Ammonia (R00256, EC 6.3.5.5). Catalysed by carbamoyl-phosphate synthase large subunit: carB.
- D-Fructose 6-phosphate <=> D-Fructose 1,6-bisphosphate. ATP + D-Fructose 6-phosphate <=> ADP + D-Fructose 1,6-bisphosphate (R00756, EC 2.7.1.11). Catalysed by 6-phosphofructokinase 1: pfkA (PAJ34TS1_48300).
- D-Glyceraldehyde 3-phosphate <=> Glycerone phosphate (R01015, EC 5.3.1.1). Catalysed by triosephosphate isomerase (TIM): tpiA (PAJ34TS1_63620).
- D-Glyceraldehyde 3-phosphate <=> 3-Phospho-D-glyceroyl phosphate. D-Glyceraldehyde 3-phosphate + Orthophosphate + NAD+ <=> 3-Phospho-D-glyceroyl phosphate + NADH + H+ (R01061, EC 1.2.1.12). Catalysed by glyceraldehyde 3-phosphate dehydrogenase (phosphorylating): gap (PAJ34TS1_63640).
- D-Glyceraldehyde 3-phosphate + Sedoheptulose 7-phosphate <=> D-Erythrose 4-phosphate + D-Fructose 6-phosphate. Sedoheptulose 7-phosphate + D-Glyceraldehyde 3-phosphate <=> D-Erythrose 4-phosphate + D-Fructose 6-phosphate (R08575, EC 2.2.1.2). Catalysed by transaldolase: fsa_1 (PAJ34TS1_03450), fsa_2 (PAJ34TS1_36640).
- S-Adenosyl-L-methionine <=> S-Adenosylmethioninamine. S-Adenosyl-L-methionine + H+ <=> S-Adenosylmethioninamine + CO2 (R00178, EC 4.1.1.50). Catalysed by S-adenosylmethionine decarboxylase: speH1 (PAJ34TS1_16750).
- L-Arginine <=> L-Citrulline. L-Arginine + H2O <=> L-Citrulline + Ammonia (R00552, EC 3.5.3.6). Catalysed by arginine deiminase: arcA (PAJ34TS1_12210).
- Isocitrate <=> Oxalosuccinate. Isocitrate + NADP+ <=> Oxalosuccinate + NADPH + H+ (R01899, EC 1.1.1.42). Catalysed by isocitrate dehydrogenase: icd (PAJ34TS1_50450).
- Oxalosuccinate <=> 2-Oxoglutarate. Oxalosuccinate <=> 2-Oxoglutarate + CO2 (R00268, EC 1.1.1.42). Catalysed by isocitrate dehydrogenase: icd.
- (S)-Malate <=> Fumarate. (S)-Malate <=> Fumarate + H2O (R01082, EC 4.2.1.2). Catalysed by fumarate hydratase, class II: fumC (PAJ34TS1_62840).
- 6-Phospho-D-gluconate <=> D-Ribulose 5-phosphate. 6-Phospho-D-gluconate + NADP+ <=> D-Ribulose 5-phosphate + CO2 + NADPH + H+ (R01528, EC 1.1.1.44). Catalysed by 6-phosphogluconate dehydrogenase: gnd_1 (PAJ34TS1_03440), gndA (PAJ34TS1_21320).
- 6-Phospho-D-gluconate <=> D-Ribulose 5-phosphate. 6-Phospho-D-gluconate + NAD+ <=> D-Ribulose 5-phosphate + CO2 + NADH + H+ (R10221, EC 1.1.1.343). Catalysed by 6-phosphogluconate dehydrogenase: gnd_1, gndA.
- Succinate <=> Succinyl-CoA. ATP + Succinate + CoA <=> ADP + Orthophosphate + Succinyl-CoA (R00405, EC 6.2.1.5). Catalysed by succinyl-CoA synthetase alpha subunit: sucD (PAJ34TS1_44710); succinyl-CoA synthetase beta subunit: sucC (PAJ34TS1_44720).
- Succinate <=> Fumarate. Quinone + Succinate <=> Hydroquinone + Fumarate (R02164, EC 1.3.5.1). Catalysed by succinate dehydrogenase iron-sulfur subunit: sdhB (PAJ34TS1_15160).
- L-Threonine <=> 2-Oxobutanoate. L-Threonine <=> 2-Oxobutanoate + Ammonia (R00996, EC 4.3.1.19). Catalysed by threonine dehydratase: ilvA.
- Xanthosine 5'-phosphate <=> Xanthine. Xanthosine 5'-phosphate + Diphosphate <=> Xanthine + 5-Phospho-alpha-D-ribose 1-diphosphate (R02142, EC 2.4.2.8). Catalysed by hypoxanthine phosphoribosyltransferase: hpt (PAJ34TS1_64790).
- 5'-Phosphoribosyl-N-formylglycinamide <=> 2-(Formamido)-N1-(5'-phosphoribosyl)acetamidine. ATP + 5'-Phosphoribosyl-N-formylglycinamide + L-Glutamine + H2O <=> ADP + Orthophosphate + 2-(Formamido)-N1-(5'-phosphoribosyl)acetamidine + L-Glutamate (R04463, EC 6.3.5.3). Catalysed by phosphoribosylformylglycinamidine synthase subunit PurL: purL (PAJ34TS1_08870).
- 2-(Formamido)-N1-(5'-phosphoribosyl)acetamidine <=> Aminoimidazole ribotide. ATP + 2-(Formamido)-N1-(5'-phosphoribosyl)acetamidine <=> ADP + Orthophosphate + Aminoimidazole ribotide (R04208, EC 6.3.3.1). Catalysed by phosphoribosylformylglycinamidine cyclo-ligase: purM (PAJ34TS1_08890).
- 1-(5'-Phosphoribosyl)-5-amino-4-(N-succinocarboxamide)-imidazole <=> 1-(5'-Phosphoribosyl)-5-amino-4-imidazolecarboxamide. 1-(5'-Phosphoribosyl)-5-amino-4-(N-succinocarboxamide)-imidazole <=> Fumarate + 1-(5'-Phosphoribosyl)-5-amino-4-imidazolecarboxamide (R04559, EC 4.3.2.2). Catalysed by adenylosuccinate lyase: purB (PAJ34TS1_08830).
- (S)-3-Methyl-2-oxopentanoic acid + Enzyme N6-(lipoyl)lysine <=> [Dihydrolipoyllysine-residue (2-methylpropanoyl)transferase] S-(2-methylbutanoyl)dihydrolipoyllysine + CO2 (R04225, EC 1.2.4.4). Catalysed by 2-oxoisovalerate dehydrogenase E1 component subunit alpha: bfmBAA_1 (PAJ34TS1_23020).
